Koduru2022 - Leuconostoc mesenteroides subsp. mesenteroides ATCC 8293 (saranicolesousa/Project): genome-scale metabolic model of Leuconostoc mesenteroides subsp. mesenteroides ATCC 8293
File Koduru2022_curated_v2.xml in the GitHub repository saranicolesousa/Project.

The model has 1112 reactions, 926 metabolites and 684 genes. Metabolites by compartment: cytoplasm 788, extracellular 138.

Subsystems (reactions, genes):
- Transport reactions: 144, 145
- Exchange: 128, 0
- Vitamin compounds metabolism: 116, 86
- Purine and pyrimidine metabolism: 108, 75
- Fatty acid biosynthesis: 84, 14
- Alternate carbon metabolism: 54, 58
- Not in pathways: 45, 55
- Phenylalanine, tyrosine and tryptophan biosynthesis: 32, 21
- Terpenoid compounds metabolism: 31, 23
- Cysteine and methionine metabolism: 28, 18
- Glycolysis / Gluconeogenesis: 25, 22
- Starch and sucrose metabolism: 25, 26
- Aminoacyl-tRNA biosynthesis: 24, 24
- Lysine biosynthesis: 17, 15
- Peptidoglycan biosynthesis: 17, 16
- Pyruvate metabolism: 16, 18
- Alanine, aspartate and glutamate metabolism: 16, 22
- Glycine, serine and threonine metabolism: 15, 12
- Valine, leucine and isoleucine degradation: 14, 12
- Valine, leucine and isoleucine biosynthesis: 13, 8
- Arginine and proline metabolism: 13, 12
- Glycerophospholipid Metabolism: 13, 13
- Heterolactic fermentation: 12, 13
- Exchange and demand reactions: 12, 0
- Butanoate metabolism: 11, 13
- Histidine metabolism: 10, 11
- Glycerophospholipid metabolism: 10, 10
- Pentose phosphate pathway: 10, 9
- Reactions with no subsystem: 10, 2
- Other amino acid metabolism: 9, 6
- Propanoate metabolism: 7, 5
- Biomass synthesis: 6, 0
- Oxidative phosphorylation: 6, 17
- Lipoteichoic acid biosynthesis: 6, 10
- Citrate cycle: 5, 5
- Glutathione metabolism: 5, 7
- Polyketide sugar unit biosynthesis: 4, 4
- Arginine and Proline Metabolism: 4, 6
- Benzoate degradation: 3, 2
- Wall teichoic acid biosynthesis: 2, 5
- Starch and sucrose metabolism (Starch): 1, 1
- Galactose metabolism: 1, 1

Biomass reaction biomass equation LME specific: 0.00011235 L. mesenteroides Carbohydrate + 9.362e-05 L. mesenteroides Deoxyribonucleic acid + 2.076e-05 L. mesenteroides Glycolipid + 1.486e-05 lipoteichoic acid (n=25, LPL specific) + 2.063e-05 L. mesenteroides Phosphalipid + 0.002687 L. mesenteroides Protein + 0.00022797 L. mesenteroides RNA + 13.613 Adenosine triphosphate + 1e-05 Biotin + 0.0002 Coenzyme A + 13.613 Water + 0.002 Nicotinamide adenine dinucleotide + 1e-05 Pyridoxine 5'-phosphate + 0.11907 GlcNAc-(1->4)-Mur2Ac(oyl-L-Ala-g-D-Glu-L-Lys-D-Ala) + 1e-05 Riboflavin + 1e-05 5,6,7,8-Tetrahydromethanopterin + 1e-05 Thiamin monophosphate + 0.0002 Undecaprenyl diphosphate => 13.613 Adenosine diphosphate + 13.613 Proton + 13.613 Phosphate